Cardiolipin Biosynthesis CL(i-15:0/i-15:0/16:0/23:0) (PW450678)

Organism: Homo sapiens
Category: Metabolic

Reactions among these elements:
1. Dihydroxyacetone phosphate + NADH => Glycerol 3-phosphate + NAD; catalysed by Glycerol-3-phosphate dehydrogenase [NAD(+)], cytoplasmic (GPD1)
2. Isopentadecanoyl-CoA + Glycerol 3-phosphate => Coenzyme A + LysoPA(i-15:0/0:0); catalysed by Glycerol-3-phosphate acyltransferase

Proteins:
Glycerol-3-phosphate dehydrogenase [NAD(+)], cytoplasmic (GPD1, P21695); 1-Acyl-sn-glycerol-3-phosphate acyltransferase epsilon (AGPAT5, Q9NUQ2); Phosphatidate cytidylyltransferase 2 (CDS2, O95674); CDP-diacylglycerol--glycerol-3-phosphate 3-phosphatidyltransferase, mitochondrial (PGS1, Q32NB8); Phosphatidylglycerophosphatase and protein-tyrosine phosphatase 1 (PTPMT1, Q8WUK0); Cardiolipin synthase (CRLS1, Q9UJA2); Glycerol-3-phosphate acyltransferase

Genes in the diagram:
GPAM

Metabolites:
CDP-DG(i-15:0/i-15:0); Coenzyme A; Cytidine monophosphate; Cytidine triphosphate; Dihydroxyacetone phosphate; Glycerol 3-phosphate; Hydrogen Ion; Isopentadecanoyl-CoA; LysoPA(i-15:0/0:0); NAD; NADH; PA(i-15:0/i-15:0); PG(16:0/16:0); Phosphate; Pyrophosphate; Water

Summary:
Cardiolipin (CL) is an important component of the inner mitochondrial membrane where it constitutes about 20% of the total lipid composition. It is essential for the optimal function of numerous enzymes that are involved in mitochondrial energy metabolism (Wikipedia). Cardiolipin biosynthesis occurs mainly in the mitochondria, but there also exists an alternative synthesis route for CDP-diacylglycerol that takes place in the endoplasmic reticulum. This second route may supplement this pathway. All membrane-localized enzymes are coloured dark green in the image. First, dihydroxyacetone phosphate (or glycerone phosphate) from glycolysis is used by the cytosolic enzyme glycerol-3-phosphate dehydrogenase [NAD(+)] to synthesize sn-glycerol 3-phosphate. Second, the mitochondrial outer membrane enzyme glycerol-3-phosphate acyltransferase esterifies an acyl-group to the sn-1 position of sn-glycerol 3-phosphate to form 1-acyl-sn-glycerol 3-phosphate (lysophosphatidic acid or LPA). Third, the enzyme 1-acyl-sn-glycerol-3-phosphate acyltransferase converts LPA into phosphatidic acid (PA or 1,2-diacyl-sn-glycerol 3-phosphate) by esterifying an acyl-group to the sn-2 position of the glycerol backbone. PA is then transferred to the inner mitochondrial membrane to continue cardiolipin synthesis. Fourth, magnesium-dependent phosphatidate cytidylyltransferase catalyzes the conversion of PA into CDP-diacylglycerol. Fifth, CDP-diacylglycerol--glycerol-3-phosphate 3-phosphatidyltransferase synthesizes phosphatidylglycerophosphate (PGP). Sixth, phosphatidylglycerophosphatase and protein-tyrosine phosphatase dephosphorylates PGP to form phosphatidylglycerol (PG). Last, cardiolipin synthase catalyzes the synthesis of cardiolipin by transferring a phosphatidyl group from a second CDP-diacylglycerol to PG. It requires a divalent metal cation cofactor.

References:
PMID 16678169, PMID 21173190, PMID 22409430, PMID 16460752